Pathway: Nucleotide metabolism - Vagococcus zengguangii
KEGG pathway vao01232
Organism: Vagococcus zengguangii (Prokaryotes > Bacteria > Bacilli > Vagococcus)
The steps and any description are KEGG's general ones. This genome's genes are matched to them by orthology.
Only part of this genome's gene assignments is listed here.
Class: Pathway map

[Deoxyribonucleotide biosynthesis, ADP/GDP/CDP/UDP => dATP/dGTP/dCTP/dUTP (module M00053, partly present)]
(1) ADP => dADP. dADP + Thioredoxin disulfide + H2O <=> Thioredoxin + ADP (R02017, EC 1.17.4.1). Catalysed by ribonucleoside-diphosphate reductase alpha chain: nrdE (FA707_02275); ribonucleoside-diphosphate reductase beta chain: nrdF (FA707_02270).
(2) dADP <=> dATP. Reaction R01137.
(3) New starting compound: GDP => dGDP. dGDP + Thioredoxin disulfide + H2O <=> GDP + Thioredoxin (R02019, EC 1.17.4.1). Catalysed by ribonucleoside-diphosphate reductase alpha chain: nrdE; ribonucleoside-diphosphate reductase beta chain: nrdF.
(4) dGDP <=> dGTP. Reaction R01857.
(5) New starting compound: CDP => dCDP. dCDP + Thioredoxin disulfide + H2O <=> Thioredoxin + CDP (R02024, EC 1.17.4.1). Catalysed by ribonucleoside-diphosphate reductase alpha chain: nrdE; ribonucleoside-diphosphate reductase beta chain: nrdF.
(6) dCDP <=> dCTP. Reaction R02326.
(7) New starting compound: UDP <=> dUDP. dUDP + Thioredoxin disulfide + H2O <=> Thioredoxin + UDP (R02018, EC 1.17.4.1). Catalysed by ribonucleoside-diphosphate reductase alpha chain: nrdE; ribonucleoside-diphosphate reductase beta chain: nrdF.
(8) dUDP <=> dUTP. Reaction R02331.

[Guanine ribonucleotide biosynthesis, IMP => GDP,GTP (module M00050, partly present)]
(1) IMP => Xanthosine 5'-phosphate. IMP + NAD+ + H2O <=> Xanthosine 5'-phosphate + NADH + H+ (R01130, EC 1.1.1.205). Catalysed by IMP dehydrogenase: guaB (FA707_10325).
(2) Xanthosine 5'-phosphate => GMP. ATP + Xanthosine 5'-phosphate + Ammonia <=> AMP + Diphosphate + GMP (R01230, EC 6.3.5.2). Catalysed by GMP synthase (glutamine-hydrolysing): guaA (FA707_07910). Alternatively: ATP + Xanthosine 5'-phosphate + L-Glutamine + H2O <=> AMP + Diphosphate + GMP + L-Glutamate (R01231, EC 6.3.5.2). Catalysed by GMP synthase (glutamine-hydrolysing): guaA.
(3) GMP <=> GDP. Reaction R00332.
(4) GDP <=> GTP. Reaction R00330.

[Guanine ribonucleotide degradation, GMP => Urate (module M00959, partly present)]
(1) GMP => Guanosine. Reaction R01227.
(2) Guanosine <=> Guanine. Guanosine + Orthophosphate <=> Guanine + alpha-D-Ribose 1-phosphate (R02147, EC 2.4.2.1). Catalysed by purine-nucleoside phosphorylase: FA707_00225; purine-nucleoside phosphorylase: deoD (FA707_00230).
(3) Guanine => Xanthine. Guanine + H2O <=> Xanthine + Ammonia (R01676, EC 3.5.4.3). Catalysed by guanine deaminase: guaD (FA707_09900).
(4) Xanthine => Urate. Reaction R02103 or R02107.

[Further reactions]
dUMP => dTMP. dUMP + 5,10-Methylenetetrahydrofolate <=> Dihydrofolate + dTMP (R02101, EC 2.1.1.45). Catalysed by thymidylate synthase: FA707_05580.
Adenosine => Inosine. Adenosine + H2O <=> Inosine + Ammonia (R01560, EC 3.5.4.4). Catalysed by adenosine deaminase: add (FA707_02835).
Inosine <=> Hypoxanthine. Inosine + Orthophosphate <=> Hypoxanthine + alpha-D-Ribose 1-phosphate (R01863, EC 2.4.2.1). Catalysed by purine-nucleoside phosphorylase: FA707_00225; purine-nucleoside phosphorylase: deoD.
AMP <=> ADP. ATP + AMP <=> 2 ADP (R00127, EC 2.7.4.3). Catalysed by adenylate kinase: FA707_00415.
Hypoxanthine => IMP. IMP + Diphosphate <=> Hypoxanthine + 5-Phospho-alpha-D-ribose 1-diphosphate (R01132, EC 2.4.2.8). Catalysed by hypoxanthine phosphoribosyltransferase: hpt (FA707_09345).
GMP => IMP. IMP + Ammonia + NADP+ <=> GMP + NADPH + H+ (R01134, EC 1.7.1.7). Catalysed by GMP reductase: guaC (FA707_02960).
Deoxyguanosine <=> Guanine. Deoxyguanosine + Orthophosphate <=> Guanine + 2-Deoxy-D-ribose 1-phosphate (R01969, EC 2.4.2.1). Catalysed by purine-nucleoside phosphorylase: FA707_00225; purine-nucleoside phosphorylase: deoD.
Guanine => GMP. GMP + Diphosphate <=> Guanine + 5-Phospho-alpha-D-ribose 1-diphosphate (R01229, EC 2.4.2.8). Catalysed by hypoxanthine phosphoribosyltransferase: hpt.
Uracil => UMP. UMP + Diphosphate <=> Uracil + 5-Phospho-alpha-D-ribose 1-diphosphate (R00966, EC 2.4.2.9). Catalysed by pyrimidine operon attenuation protein / uracil phosphoribosyltransferase: pyrR (FA707_05310).
Uridine => UMP. ATP + Uridine <=> ADP + UMP (R00964, EC 2.7.1.48). Catalysed by uridine kinase: FA707_10040.
Uridine => UMP. GTP + Uridine <=> GDP + UMP (R00968, EC 2.7.1.48). Catalysed by uridine kinase: FA707_10040.
Uridine <=> Uracil. Uridine + Orthophosphate <=> Uracil + alpha-D-Ribose 1-phosphate (R01876, EC 2.4.2.2). Catalysed by pyrimidine-nucleoside phosphorylase: FA707_00190.
Cytidine => CMP. ATP + Cytidine <=> ADP + CMP (R00513, EC 2.7.1.48). Catalysed by uridine kinase: FA707_10040.
Cytidine => CMP. GTP + Cytidine <=> GDP + CMP (R00517, EC 2.7.1.48). Catalysed by uridine kinase: FA707_10040.
Cytidine => Uridine. Cytidine + H2O <=> Uridine + Ammonia (R01878, EC 3.5.4.5). Catalysed by cytidine deaminase: cdd (FA707_00195).
Cytidine <=> Cytosine. Cytidine + Orthophosphate <=> Cytosine + alpha-D-Ribose 1-phosphate (R02296, EC 2.4.2.2). Catalysed by pyrimidine-nucleoside phosphorylase: FA707_00190.
Deoxycytidine => Deoxyuridine. Deoxycytidine + H2O <=> Deoxyuridine + Ammonia (R02485, EC 3.5.4.5). Catalysed by cytidine deaminase: cdd.
Thymidine <=> Thymine. Thymidine + Orthophosphate <=> Thymine + 2-Deoxy-D-ribose 1-phosphate (R01570, EC 2.4.2.2). Catalysed by pyrimidine-nucleoside phosphorylase: FA707_00190.
Adenosine <=> Adenine. Adenosine + Orthophosphate <=> Adenine + alpha-D-Ribose 1-phosphate (R01561, EC 2.4.2.1). Catalysed by purine-nucleoside phosphorylase: FA707_00225; purine-nucleoside phosphorylase: deoD.
Xanthine => Xanthosine 5'-phosphate. Xanthosine 5'-phosphate + Diphosphate <=> Xanthine + 5-Phospho-alpha-D-ribose 1-diphosphate (R02142, EC 2.4.2.8). Catalysed by hypoxanthine phosphoribosyltransferase: hpt.
Xanthosine <=> Xanthine. Xanthosine + Orthophosphate <=> Xanthine + alpha-D-Ribose 1-phosphate (R02297, EC 2.4.2.1). Catalysed by purine-nucleoside phosphorylase: FA707_00225; purine-nucleoside phosphorylase: deoD.
ATP => dATP. ATP + Formate <=> dATP + CO2 + H2O (R11634, EC 1.1.98.6). Catalysed by ribonucleoside-triphosphate reductase (formate): nrdD (FA707_02220).
GTP => dGTP. GTP + Formate <=> dGTP + CO2 + H2O (R11633, EC 1.1.98.6). Catalysed by ribonucleoside-triphosphate reductase (formate): nrdD.
UTP => dUTP. UTP + Formate <=> dUTP + CO2 + H2O (R11635, EC 1.1.98.6). Catalysed by ribonucleoside-triphosphate reductase (formate): nrdD.
CTP => dCTP. CTP + Formate <=> dCTP + CO2 + H2O (R11636, EC 1.1.98.6). Catalysed by ribonucleoside-triphosphate reductase (formate): nrdD.
Deoxyinosine <=> Hypoxanthine. Deoxyinosine + Orthophosphate <=> Hypoxanthine + 2-Deoxy-D-ribose 1-phosphate (R02748, EC 2.4.2.1). Catalysed by purine-nucleoside phosphorylase: FA707_00225; purine-nucleoside phosphorylase: deoD.
dAMP <=> dADP. ATP + dAMP <=> ADP + dADP (R01547, EC 2.7.4.3). Catalysed by adenylate kinase: FA707_00415.
Deoxyadenosine => Deoxyinosine. Deoxyadenosine + H2O <=> Deoxyinosine + Ammonia (R02556, EC 3.5.4.4). Catalysed by adenosine deaminase: add.
Deoxyadenosine <=> Adenine. Deoxyadenosine + Orthophosphate <=> Adenine + 2-Deoxy-D-ribose 1-phosphate (R02557, EC 2.4.2.1). Catalysed by purine-nucleoside phosphorylase: FA707_00225; purine-nucleoside phosphorylase: deoD.

[Modules complete in this genome]
Adenine ribonucleotide biosynthesis, IMP => ADP,ATP (M00049)
Pyrimidine deoxyribonucleotide biosynthesis, UDP => dTTP (M00938)
